Phenylalanine, tyrosine and tryptophan biosynthesis in an organism or community that the file does not name
Subsystem of Model Exported from COBRA Toolbox (duartetorreserick/Genome-scale_metabolic_reconstruction), a genome-scale metabolic model of an organism or community that the file does not name. It holds 3 reactions and 4 genes.
The model file names no subsystems; reactions are grouped by the subsystem or pathway that their identifiers have in BiGG, VMH, KEGG or MetaCyc, so a group may be only a fragment of its pathway.

1. 3-DEHYDROQUINATE-SYNTHASE-RXN, EC 4.2.3.4
   3-deoxy-D-arabino-heptulosonate 7-phosphate → phosphate + 3-dehydroquinate  (cytosol)
   Genes: G_PHVUL.002G106700 [PHVUL.002G106700]
   Rhea 21969; KEGG R03083

2. 3-DEHYDROQUINATE-DEHYDRATASE-RXN, EC 4.2.1.10
   3-dehydroquinate → H2O + 3-dehydroshikimate  (cytosol)
   Genes: G_PHVUL.003G035000 [PHVUL.003G035000] or G_PHVUL.002G227400 [PHVUL.002G227400]
   Rhea 21099; KEGG R03084

3. 2.5.1.19-RXN
   phosphoenolpyruvate + shikimate 3-phosphate → phosphate + 5-enolpyruvoyl-shikimate 3-phosphate  (cytosol)
   Genes: G_PHVUL.010G082200 [PHVUL.010G082200]
   Rhea 21259; KEGG R03460